sf301 (PaulineGHG/aucomana): CDP-diacylglycerol biosynthesis III
Organism: an organism or community that the file does not name
4 reactions and 6 genes.

1. sn-Glycerol-3-phosphate:NAD+ 2-oxidoreductase
   glycerone phosphate + NAD(P)H + H+ -> sn-glycerol 3-phosphate + NAD(P)+  (cytosol)
   Genes: SF3647

2. acyl phosphate:glycerol-3-phosphate acyltransferase
   an acyl phosphate + sn-glycerol 3-phosphate -> a 1-acyl-sn-glycerol 3-phosphate + phosphate  (cytosol)
   Genes: SF3100

3. 1-acyl-sn-glycerol-3-phosphate acyltransferase
   an acyl-[acyl-carrier protein] + a 1-acyl-sn-glycerol 3-phosphate -> a 1,2-diacyl-sn-glycerol 3-phosphate + a soluble [acyl-carrier protein]  (cytosol)
   Genes: (SF3062) or (SF3933)

4. CDP-diglyceride synthetase
   H+ + CTP + a 1,2-diacyl-sn-glycerol 3-phosphate -> a CDP-diacylglycerol + diphosphate  (cytosol)
   Genes: (SF0165) or (SF1809)